One subsystem of 568813.3 (emmamglass/PATHGENN), a genome-scale metabolic model of Streptococcus suis SC84: 8 reactions and 2 genes.
The model file names no subsystems; reactions are grouped by the subsystem or pathway that their identifiers have in BiGG, VMH, KEGG or MetaCyc, so a group may be only a fragment of its pathway.
Gene identifiers with a prefix, such as ssb:SSUBM407_1528, appear to be sequence matches in KEGG and can belong to other species.

1. Acetyl-Coa C-Acyltransferase, Putative / 3-Ketoacyl-Coa Thiolase, Putative, EC 2.3.1.16, 2.3.1.9
   Butyryl-CoA + Acetyl-CoA <-> 3-Oxohexanoyl-CoA + CoA  (cytosol)
   Genes: ssb:SSUBM407_1528

2. Enoyl-Coa Hydratase (C8:0), EC 4.2.1.17, 4.2.1.74
   (S)-Hydroxyoctanoyl-CoA <-> (2E)-Octenoyl-CoA + H2O  (cytosol)
   Genes: dex:HWD60_13890

3. Enoyl-Coa Hydratase (C6:0), EC 4.2.1.-, 4.2.1.17, 4.2.1.74
   (S)-Hydroxyhexanoyl-CoA <-> (2E)-Hexenoyl-CoA + H2O  (cytosol)
   Genes: dex:HWD60_13890

4. Enoyl-Coa Hydratase (C14:0), EC 4.2.1.17, 4.2.1.74
   (S)-3-Hydroxytetradecanoyl-CoA <-> (2E)-Tetradecenoyl-CoA + H2O  (cytosol)
   Genes: dex:HWD60_13890

5. Enoyl-Coa Hydratase (C12:0), EC 4.2.1.17, 4.2.1.74
   (S)-3-Hydroxydodecanoyl-CoA <-> (2E)-Dodecenoyl-CoA + H2O  (cytosol)
   Genes: dex:HWD60_13890

6. Enoyl-Coa Hydratase (C10:0), EC 4.2.1.17, 4.2.1.74
   (S)-Hydroxydecanoyl-CoA <-> (2E)-Decenoyl-CoA + H2O  (cytosol)
   Genes: dex:HWD60_13890

7. (3S)-3-Hydroxyacyl-CoA hydro-lyase, EC 4.2.1.-, 4.2.1.134, 4.2.1.17
   (S)-3-Hydroxyacyl-CoA <-> trans-2-Enoyl-CoA + H2O  (cytosol)
   Genes: dex:HWD60_13890

8. Enoyl-Coa Hydratase (C16:0), EC 4.2.1.17, 4.2.1.74
   (S)-3-Hydroxyhexadecanoyl-CoA <-> (2E)-Hexadecenoyl-CoA + H2O  (cytosol)
   Genes: dex:HWD60_13890

Genes: ssb:SSUBM407_1528, dex:HWD60_13890

Subsystem: Fatty acid elongation